A KEGG organism pathway
Organism: Coprobacter fastidiosus (Prokaryotes > Bacteria > Bacteroidota > Coprobacter)
Projected from a reference pathway through KEGG orthologs, so not all of it need apply to this organism.

Reactions
  2-Carboxy-2,5-dihydro-5-oxofuran-2-acetate => 2-Oxo-2,3-dihydrofuran-5-acetate. 2-Carboxy-2,5-dihydro-5-oxofuran-2-acetate <=> 2-Oxo-2,3-dihydrofuran-5-acetate + CO2 (R03470, EC 4.1.1.44). Catalysed by 4-carboxymuconolactone decarboxylase: Cfast33896_03020, Cfast33896_05400.

This pathway is Degradation of aromatic compounds - Coprobacter fastidiosus.
KEGG pathway cfas01220
Class: Pathway map
